The Consensus Genome-Scale Metabolic Model of Yeast (hongzhonglu/digital_cell_course): Ubiquinone and other terpenoid-quinone biosynthesis
Organism: Saccharomyces cerevisiae S288C
5 reactions and 3 genes.

1. 3-hexaprenyl-4,5-dihydroxybenzoate hydroxylase
   3-hexaprenyl-4-hydroxybenzoic acid + 0.5 oxygen => 3-hexaprenyl-4,5-dihydroxybenzoic acid  (cytoplasm)
   Genes: YAH1 [YPL252C] or ARH1 [YDR376W]
   Evidence: PMID 15792955

2. 4-hydroxybenzoate formation
   4-hydroxybenzoyl-CoA + H2O => 4-hydroxybenzoate + CoA + H+  (mitochondrion)
   Evidence: PMID 11583838

3. geranylgeranyltranstransferase
   geranylgeranyl diphosphate + isopentenyl diphosphate => diphosphate + pentaprenyl diphosphate  (cytoplasm)
   Evidence: PMID 15792955

4. chorismate pyruvate lyase
   chorismate => 4-hydroxybenzoate + pyruvate  (cytoplasm)

5. NADPH2:quinone oxidoreductase, EC 1.6.5.5
   H+ + NADPH + 2 quinone <=> NADP(+) + 2 1,4-benzosemiquinone  (cytoplasm)
   Genes: ZTA1 [YBR046C]
   Note: added after new annotation (PR #142)